Exchange/demand reaction in Streptococcus pleomorphus DSM 20574
Subsystem of AGORA 1.03 Streptococcus pleomorphus DSM 20574, a genome-scale metabolic model of Streptococcus pleomorphus DSM 20574. It holds 119 reactions and 114 genes.

- ATP + H2O → ADP + H+ + phosphate in the cytosol. Demand for ATP, Cytosolic, encoded by g.207294.CDS.1418.
- → DNA replication in the cytosol. DNA replication, encoded by g.207294.CDS.998 and g.207294.CDS.129 and (g.207294.CDS.165 or g.207294.CDS.511) and (g.207294.CDS.1194 or g.207294.CDS.865) and g.207294.CDS.1160 and g.207294.CDS.1559 and (g.207294.CDS.1051 or g.207294.CDS.1576) and unknown gene and g.207294.CDS.574 and g.207294.CDS.156 and g.207294.CDS.64 and g.207294.CDS.1346 and g.207294.CDS.1343 and g.207294.CDS.1027 and g.207294.CDS.856 and g.207294.CDS.464 and g.207294.CDS.1520 and g.207294.CDS.1640 and g.207294.CDS.1941 and g.207294.CDS.442 and (g.207294.CDS.1904 or g.207294.CDS.852) and g.207294.CDS.1544 and g.207294.CDS.361.
- → Protein biosynthesis in the cytosol. Protein biosynthesis, encoded by g.207294.CDS.308 and g.207294.CDS.580 and g.207294.CDS.1659 and g.207294.CDS.220 and g.207294.CDS.529 and g.207294.CDS.1110 and unknown gene and g.207294.CDS.231 and g.207294.CDS.1752 and g.207294.CDS.624 and g.207294.CDS.51 and g.207294.CDS.1490 and g.207294.CDS.646 and g.207294.CDS.895 and (g.207294.CDS.1250 or g.207294.CDS.1390 or g.207294.CDS.317) and g.207294.CDS.71 and g.207294.CDS.1552 and g.207294.CDS.820 and g.207294.CDS.1927 and g.207294.CDS.331 and g.207294.CDS.1525 and g.207294.CDS.1303 and g.207294.CDS.1758 and unknown gene and g.207294.CDS.965 and g.207294.CDS.623 and unknown gene and g.207294.CDS.760 and g.207294.CDS.373 and g.207294.CDS.717 and (g.207294.CDS.1931 or g.207294.CDS.870) and g.207294.CDS.633 and g.207294.CDS.401 and g.207294.CDS.718 and g.207294.CDS.414 and g.207294.CDS.298 and g.207294.CDS.1721 and g.207294.CDS.1152 and g.207294.CDS.301 and g.207294.CDS.413 and g.207294.CDS.378 and g.207294.CDS.258 and g.207294.CDS.228 and unknown gene and g.207294.CDS.14 and g.207294.CDS.826 and g.207294.CDS.451 and g.207294.CDS.630 and g.207294.CDS.546 and unknown gene and g.207294.CDS.458 and g.207294.CDS.506 and g.207294.CDS.757 and g.207294.CDS.1573 and g.207294.CDS.191 and unknown gene and g.207294.CDS.1846 and g.207294.CDS.439 and g.207294.CDS.737 and g.207294.CDS.144 and g.207294.CDS.1204 and (g.207294.CDS.1594 or g.207294.CDS.672 or g.207294.CDS.1720) and g.207294.CDS.814 and g.207294.CDS.510 and g.207294.CDS.1115 and g.207294.CDS.846 and g.207294.CDS.40 and g.207294.CDS.269 and g.207294.CDS.825 and g.207294.CDS.492 and g.207294.CDS.1471 and g.207294.CDS.360 and g.207294.CDS.454 and g.207294.CDS.300 and g.207294.CDS.1394 and g.207294.CDS.1688 and g.207294.CDS.1561.
- → RNA transcription in the cytosol. RNA transcription, encoded by g.207294.CDS.280 and g.207294.CDS.177 and g.207294.CDS.1245 and unknown gene and (g.207294.CDS.1130 or g.207294.CDS.37) and g.207294.CDS.1539 and unknown gene and g.207294.CDS.592 and g.207294.CDS.1099 and g.207294.CDS.1399 and g.207294.CDS.115 and g.207294.CDS.593 and unknown gene.
Boundary reactions, cytosol, leaves the system: 5-Methylthio-D-ribose; L-homocysteine.
Boundary reactions, cytosol, both ways: 4,5-dihydroxy-2,3-pentanedione; Produced biomass; Peptidoglycan polymer (n-1 subunits).
Boundary reactions, extracellular space, both ways: 1,2-Diacyl-sn-glycerol (dioctadecanoyl, n-C18:0); 3-methyl-2-oxopentanoate; 4-hydroxybenzoate; acetate; N-acetyl-D-glucosamine; L-alanine; L-alanyl-L-aspartate; L-alanyl-L-glutamine; L-alanyl-L-glutamate; L-alanylglycine; L-alanyl-L-histidine; L-alanyl-L-leucine; L-alanyl-L-threonine; L-arabinose; Arbutin; L-asparagine; L-aspartate(1-); Biotin; butyrate; calcium(2+); Cadmium; cellobiose; L-cysteinylglycine; Citrate; Chloride; carbon dioxide; Co2+; Cu2+; L-cysteine; Fe2+; Fe3+; Folate; Formate; D-Fructose; galactitol; D-Glucosamine; glycolaldehyde; D-glucose; L-glutamine; L-glutamate(1-); Glycine; Glycyl-L-asparagine; Glycyl-L-aspartate; Glycerol; Gly-Cys; Glycyl-L-glutamine; Glycyl-L-glutamate; Glycylleucine; Glycyl-L-methionine; Glycylphenylalanine; Glycylproline; Glycyl-L-tyrosine; Guanine; proton; Water; Hydrogen sulfide; Hg2+; L-histidine; Hypoxanthine; L-isoleucine; indole-3-acetate; potassium; (S)-lactate; L-leucine; L-lysinium(1+); Maltose; D-Mannose; D-Methionine; L-methionine; L-methionyl-L-alanine; L-methionine-R-sulfoxide; L-Methionine Sulfoxide; magnesium; Mn2+; D-Mannitol; Menaquinone 8; Sodium; Nicotinate; Ammonium; O2; Lead; L-phenylalanine; Protoheme; hydrogenphosphate; (R)-Pantothenate; propionate; L-proline; Putrescine; Pyridoxamine; Pyridoxal; Pyridoxine; Ubiquinone-8; Riboflavin; Salicin; D-glucitol; L-serine; Siroheme; sulfate; Spermidine; Succinate; Sucrose; Thiamin; L-threonine; Trehalose; L-tryptophan; L-tyrosine; uracil; L-valine; Xanthine; Zinc.